ecModel (SysBioChalmers/EnzymeConstrained_humanModels): Drug metabolism (part 1 of 2)
Organism: Homo sapiens
199 reactions and 26 genes.

1. uptake of allopurinol by the enterocytes (ALLOP2tu)
   H+ [extracellular] + allopurinol [extracellular] => H+ [cytosol] + allopurinol [cytosol]
   Genes: SLC28A3

2. oxidation of allopurinol to oxypurinol in hepatocytes (No1) (ALLOPOXDhepNo1)
   H2O [cytosol] + O2 [cytosol] + allopurinol [cytosol] + 9.2593e-06 prot_Q06278 [extracellular] => H2O2 [cytosol] + oxypurinol [cytosol]
   Genes: AOX1

3. efflux of 1-OH-midazolam into portal blood (1OHMDZtep)
   1'-OH-midazolam [cytosol] => 1'-OH-midazolam [extracellular]

4. efflux of 1-OH-midazolam into portal blood (reversible) (1OHMDZtep_REV)
   1'-OH-midazolam [extracellular] => 1'-OH-midazolam [cytosol]

5. 1OHMDZitr (reversible) (1OHMDZitr_REV)
   1'-OH-midazolam [cytosol] => 1'-OH-midazolam [endoplasmic reticulum]

6. 1OHMDZitr
   1'-OH-midazolam [endoplasmic reticulum] => 1'-OH-midazolam [cytosol]

7. glucuronidation of 1-OH-midazolam in enterocytes (No1) (1HMDGLUChrNo1)
   UDP-glucuronate [endoplasmic reticulum] + 1'-OH-midazolam [endoplasmic reticulum] + 1.9399e-07 prot_P16662 [extracellular] => H+ [endoplasmic reticulum] + UDP [endoplasmic reticulum] + 1'-OH-midazolam-glucuronide [endoplasmic reticulum]
   Genes: UGT2B7

8. efflux of 2-hydroxy-atorvastatin-acid into portal blood (2HATVACIDtep)
   2-hydroxy-atorvastatin-acid / ortho-hydroxy-atorvastatin acid [cytosol] => 2-hydroxy-atorvastatin-acid / ortho-hydroxy-atorvastatin acid [extracellular]

9. efflux of 2-hydroxy-atorvastatin-acid into portal blood (reversible) (2HATVACIDtep_REV)
   2-hydroxy-atorvastatin-acid / ortho-hydroxy-atorvastatin acid [extracellular] => 2-hydroxy-atorvastatin-acid / ortho-hydroxy-atorvastatin acid [cytosol]

10. efflux of 2-hydroxy-atorvastatin-acid into bile (No1) (2HATVACIDtebNo1)
   ATP [cytosol] + H2O [cytosol] + 2-hydroxy-atorvastatin-acid / ortho-hydroxy-atorvastatin acid [cytosol] + 9.4162e-05 prot_P08183 [extracellular] => ADP [cytosol] + H+ [cytosol] + Pi [cytosol] + 2-hydroxy-atorvastatin-acid / ortho-hydroxy-atorvastatin acid [extracellular]
   Genes: ABCB1

11. efflux of 2-hydroxy-atorvastatin-lactone into portal blood (2HATVLACtep)
   2-hydroxy-atorvastatin-lactone / ortho-hydroxy-atorvastatin lactone [cytosol] => 2-hydroxy-atorvastatin-lactone / ortho-hydroxy-atorvastatin lactone [extracellular]

12. efflux of 2-hydroxy-atorvastatin-lactone into portal blood (reversible) (2HATVLACtep_REV)
   2-hydroxy-atorvastatin-lactone / ortho-hydroxy-atorvastatin lactone [extracellular] => 2-hydroxy-atorvastatin-lactone / ortho-hydroxy-atorvastatin lactone [cytosol]

13. efflux of 2-hydroxy-atorvastatin-lactone into bile (No1) (2HATVLACtebNo1)
   ATP [cytosol] + H2O [cytosol] + 2-hydroxy-atorvastatin-lactone / ortho-hydroxy-atorvastatin lactone [cytosol] + 9.4162e-05 prot_P08183 [extracellular] => ADP [cytosol] + H+ [cytosol] + Pi [cytosol] + 2-hydroxy-atorvastatin-lactone / ortho-hydroxy-atorvastatin lactone [extracellular]
   Genes: ABCB1

14. efflux of 3-S-hydroxy-pravastatin-tetranor into bile (3HPVSTETteb)
   ATP [cytosol] + H2O [cytosol] + 3'-S-hydroxy-pravastatin-tetranor [cytosol] => ADP [cytosol] + H+ [cytosol] + Pi [cytosol] + 3'-S-hydroxy-pravastatin-tetranor [extracellular]
   Genes: ABCG2

15. exit of 3-S-hydroxy-pravastatin-tetranor into hepatic vein (reversible) (3HPVSTETtev_REV)
   3'-S-hydroxy-pravastatin-tetranor [extracellular] => 3'-S-hydroxy-pravastatin-tetranor [cytosol]

16. exit of 3-S-hydroxy-pravastatin-tetranor into hepatic vein (3HPVSTETtev)
   3'-S-hydroxy-pravastatin-tetranor [cytosol] => 3'-S-hydroxy-pravastatin-tetranor [extracellular]

17. efflux of 3-S-hydroxy-pravastatin into bile (3HPVSteb)
   ATP [cytosol] + H2O [cytosol] + 3'-S-hydroxy-pravastatin [cytosol] => ADP [cytosol] + H+ [cytosol] + Pi [cytosol] + 3'-S-hydroxy-pravastatin [extracellular]
   Genes: ABCG2

18. 3-hydroxy pravastatin exit into portal blood (reversible) (3HPVStep_REV)
   3'-S-hydroxy-pravastatin [extracellular] => 3'-S-hydroxy-pravastatin [cytosol]

19. 3-hydroxy pravastatin exit into portal blood (3HPVStep)
   3'-S-hydroxy-pravastatin [cytosol] => 3'-S-hydroxy-pravastatin [extracellular]

20. 3HPVSCOAhc
   ATP + CoA + 3'-S-hydroxy-pravastatin => AMP + PPi + 3'-S-hydroxy-pravastatin-CoA  (cytosol)

21. 3HPVSCOAitx
   3'-S-hydroxy-pravastatin-CoA [cytosol] => 3'-S-hydroxy-pravastatin-CoA [peroxisome]

22. 3HPVSCOAitx (reversible) (3HPVSCOAitx_REV)
   3'-S-hydroxy-pravastatin-CoA [peroxisome] => 3'-S-hydroxy-pravastatin-CoA [cytosol]

23. 3HPVSCOAitm (reversible) (3HPVSCOAitm_REV)
   3'-S-hydroxy-pravastatin-CoA [cytosol] => 3'-S-hydroxy-pravastatin-CoA [mitochondria]

24. 3HPVSCOAitm
   3'-S-hydroxy-pravastatin-CoA [mitochondria] => 3'-S-hydroxy-pravastatin-CoA [cytosol]

25. beta oxidation of 3-S-hydroxy-pravastatin-CoA to tatranor-CoA derivative in hepatocytes, mitochondria (arm) (arm_3HPVSTETCOAhcm)
   2 CoA + 2 FAD + 2 H2O + 2 NAD+ + 3'-S-hydroxy-pravastatin-CoA => pmet_3HPVSTETCOAhcm  (mitochondria)
   Genes: ACADVL or HADHA or HADHB

26. beta oxidation of 3-S-hydroxy-pravastatin-CoA to tatranor-CoA derivative in hepatocytes, mitochondria (No1) (3HPVSTETCOAhcmNo1)
   6.825e-06 prot_P49748 [extracellular] + pmet_3HPVSTETCOAhcm [mitochondria] => 2 acetyl-CoA [mitochondria] + 2 FADH2 [mitochondria] + 2 H+ [mitochondria] + 2 NADH [mitochondria] + O2 [mitochondria] + 3'-S-hydroxy-pravastatin-tetranor-CoA [mitochondria]
   Genes: ACADVL

27. beta oxidation of 3-S-hydroxy-pravastatin-CoA to tatranor-CoA derivative in hepatocytes, mitochondria (No2) (3HPVSTETCOAhcmNo2)
   2.3837e-06 prot_P40939 [extracellular] + pmet_3HPVSTETCOAhcm [mitochondria] => 2 acetyl-CoA [mitochondria] + 2 FADH2 [mitochondria] + 2 H+ [mitochondria] + 2 NADH [mitochondria] + O2 [mitochondria] + 3'-S-hydroxy-pravastatin-tetranor-CoA [mitochondria]
   Genes: HADHA

28. beta oxidation of 3-S-hydroxy-pravastatin-CoA to tatranor-CoA derivative in hepatocytes, mitochondria (No3) (3HPVSTETCOAhcmNo3)
   1.8769e-05 prot_P55084 [extracellular] + pmet_3HPVSTETCOAhcm [mitochondria] => 2 acetyl-CoA [mitochondria] + 2 FADH2 [mitochondria] + 2 H+ [mitochondria] + 2 NADH [mitochondria] + O2 [mitochondria] + 3'-S-hydroxy-pravastatin-tetranor-CoA [mitochondria]
   Genes: HADHB

29. beta oxidation of 3-S-hydroxy-pravastatin-CoA to tetranor-CoA in hepatocytes, peroxisomes (arm) (arm_3HPVSTETCOAhcx)
   2 CoA + 2 H2O + 2 NAD+ + O2 + 3'-S-hydroxy-pravastatin-CoA => pmet_3HPVSTETCOAhcx  (peroxisome)
   Genes: ACAA1 or EHHADH or HSD17B4 or ACOX1

30. beta oxidation of 3-S-hydroxy-pravastatin-CoA to tetranor-CoA in hepatocytes, peroxisomes (No1) (3HPVSTETCOAhcxNo1)
   1.8769e-05 prot_P09110 [extracellular] + pmet_3HPVSTETCOAhcx [peroxisome] => 2 acetyl-CoA [peroxisome] + 2 H+ [peroxisome] + 2 H2O2 [peroxisome] + 2 NADH [peroxisome] + 3'-S-hydroxy-pravastatin-tetranor-CoA [peroxisome]
   Genes: ACAA1

31. beta oxidation of 3-S-hydroxy-pravastatin-CoA to tetranor-CoA in hepatocytes, peroxisomes (No2) (3HPVSTETCOAhcxNo2)
   3.0575e-07 prot_Q08426 [extracellular] + pmet_3HPVSTETCOAhcx [peroxisome] => 2 acetyl-CoA [peroxisome] + 2 H+ [peroxisome] + 2 H2O2 [peroxisome] + 2 NADH [peroxisome] + 3'-S-hydroxy-pravastatin-tetranor-CoA [peroxisome]
   Genes: EHHADH

32. beta oxidation of 3-S-hydroxy-pravastatin-CoA to tetranor-CoA in hepatocytes, peroxisomes (No3) (3HPVSTETCOAhcxNo3)
   1.4172e-06 prot_P51659 [extracellular] + pmet_3HPVSTETCOAhcx [peroxisome] => 2 acetyl-CoA [peroxisome] + 2 H+ [peroxisome] + 2 H2O2 [peroxisome] + 2 NADH [peroxisome] + 3'-S-hydroxy-pravastatin-tetranor-CoA [peroxisome]
   Genes: HSD17B4

33. beta oxidation of 3-S-hydroxy-pravastatin-CoA to tetranor-CoA in hepatocytes, peroxisomes (No4) (3HPVSTETCOAhcxNo4)
   12.8601 prot_Q15067 [extracellular] + pmet_3HPVSTETCOAhcx [peroxisome] => 2 acetyl-CoA [peroxisome] + 2 H+ [peroxisome] + 2 H2O2 [peroxisome] + 2 NADH [peroxisome] + 3'-S-hydroxy-pravastatin-tetranor-CoA [peroxisome]
   Genes: ACOX1

34. efflux of 3-alpha-iso-pravastatin into bile (3ISPVSteb)
   ATP [cytosol] + H2O [cytosol] + 3-alpha-iso-pravastatin [cytosol] => ADP [cytosol] + H+ [cytosol] + Pi [cytosol] + 3-alpha-iso-pravastatin [extracellular]
   Genes: ABCG2

35. 3-alpha-iso-pravastatin exit into portal blood (reversible) (3ISPVStep_REV)
   3-alpha-iso-pravastatin [extracellular] => 3-alpha-iso-pravastatin [cytosol]

36. 3-alpha-iso-pravastatin exit into portal blood (3ISPVStep)
   3-alpha-iso-pravastatin [cytosol] => 3-alpha-iso-pravastatin [extracellular]

37. efflux of 4-hydroxy-atorvastatin-acid into portal blood (4HATVACIDtep)
   4-hydroxy-atorvastatin-acid / para-hydroxy-atorvastatin acid [cytosol] => 4-hydroxy-atorvastatin-acid / para-hydroxy-atorvastatin acid [extracellular]

38. efflux of 4-hydroxy-atorvastatin-acid into portal blood (reversible) (4HATVACIDtep_REV)
   4-hydroxy-atorvastatin-acid / para-hydroxy-atorvastatin acid [extracellular] => 4-hydroxy-atorvastatin-acid / para-hydroxy-atorvastatin acid [cytosol]

39. efflux of 4-hydroxy-atorvastatin-acid into bile (No1) (4HATVACIDtebNo1)
   ATP [cytosol] + H2O [cytosol] + 4-hydroxy-atorvastatin-acid / para-hydroxy-atorvastatin acid [cytosol] + 9.4162e-05 prot_P08183 [extracellular] => ADP [cytosol] + H+ [cytosol] + Pi [cytosol] + 4-hydroxy-atorvastatin-acid / para-hydroxy-atorvastatin acid [extracellular]
   Genes: ABCB1

40. efflux of 4-hydroxy-atorvastatin-lactone into portal blood (4HATVLACtep)
   4-hydroxy-atorvastatin-lactone / para-hydroxy-atorvastatin lactone [cytosol] => 4-hydroxy-atorvastatin-lactone / para-hydroxy-atorvastatin lactone [extracellular]

41. efflux of 4-hydroxy-atorvastatin-lactone into portal blood (reversible) (4HATVLACtep_REV)
   4-hydroxy-atorvastatin-lactone / para-hydroxy-atorvastatin lactone [extracellular] => 4-hydroxy-atorvastatin-lactone / para-hydroxy-atorvastatin lactone [cytosol]

42. efflux of 4-hydroxy-atorvastatin-lactone into bile (No1) (4HATVLACtebNo1)
   ATP [cytosol] + H2O [cytosol] + 4-hydroxy-atorvastatin-lactone / para-hydroxy-atorvastatin lactone [cytosol] + 9.4162e-05 prot_P08183 [extracellular] => ADP [cytosol] + H+ [cytosol] + Pi [cytosol] + 4-hydroxy-atorvastatin-lactone / para-hydroxy-atorvastatin lactone [extracellular]
   Genes: ABCB1

43. efflux of 4-OH-midazolam into hepatic vein (4OHMDZtev)
   4-OH-midazolam [cytosol] => 4-OH-midazolam [extracellular]

44. efflux of 4-OH-midazolam into hepatic vein (reversible) (4OHMDZtev_REV)
   4-OH-midazolam [extracellular] => 4-OH-midazolam [cytosol]

45. 4OHMDZitr (reversible) (4OHMDZitr_REV)
   4-OH-midazolam [cytosol] => 4-OH-midazolam [endoplasmic reticulum]

46. 4OHMDZitr
   4-OH-midazolam [endoplasmic reticulum] => 4-OH-midazolam [cytosol]

47. glucuronidation of 4-OH-midazolam in enterocytes (No1) (4HMDZGLUChrNo1)
   UDP-glucuronate [endoplasmic reticulum] + 4-OH-midazolam [endoplasmic reticulum] + 1.9399e-07 prot_P16662 [extracellular] => H+ [endoplasmic reticulum] + UDP [endoplasmic reticulum] + 4-OH-midazolam-glucuronide [endoplasmic reticulum]
   Genes: UGT2B7

48. efflux of 3-keto-5,6,-dihydroxy-pravastatin into bile (56DHPVSteb)
   ATP [cytosol] + H2O [cytosol] + 3-keto-5,6,-dihydroxy-pravastatin [cytosol] => ADP [cytosol] + H+ [cytosol] + Pi [cytosol] + 3-keto-5,6,-dihydroxy-pravastatin [extracellular]
   Genes: ABCG2

49. exit of 3-keto-5,6,-dihydroxy-pravastatin into hepatic vein (reversible) (56DHPVStev_REV)
   3-keto-5,6,-dihydroxy-pravastatin [extracellular] => 3-keto-5,6,-dihydroxy-pravastatin [cytosol]

50. exit of 3-keto-5,6,-dihydroxy-pravastatin into hepatic vein (56DHPVStev)
   3-keto-5,6,-dihydroxy-pravastatin [cytosol] => 3-keto-5,6,-dihydroxy-pravastatin [extracellular]

51. efflux of 5,6-epoxy-3-alpha-iso-pravastatin into bile (56EPPVSteb)
   ATP [cytosol] + H2O [cytosol] + 5,6-epoxy-3-alpha-iso-pravastatin [cytosol] => ADP [cytosol] + H+ [cytosol] + Pi [cytosol] + 5,6-epoxy-3-alpha-iso-pravastatin [extracellular]
   Genes: ABCG2

52. exit of 5,6-epoxy-3-alpha-iso-pravastatin into hepatic vein (reversible) (56EPPVStev_REV)
   5,6-epoxy-3-alpha-iso-pravastatin [extracellular] => 5,6-epoxy-3-alpha-iso-pravastatin [cytosol]

53. exit of 5,6-epoxy-3-alpha-iso-pravastatin into hepatic vein (56EPPVStev)
   5,6-epoxy-3-alpha-iso-pravastatin [cytosol] => 5,6-epoxy-3-alpha-iso-pravastatin [extracellular]

54. efflux of 6-epipravastatin into bile (6EPSteb)
   ATP [cytosol] + H2O [cytosol] + 6-epipravastatin [cytosol] => ADP [cytosol] + H+ [cytosol] + Pi [cytosol] + 6-epipravastatin [extracellular]
   Genes: ABCG2

55. 6-epi-pravastatin exit into portal blood (reversible) (6EPVStep_REV)
   6-epipravastatin [extracellular] => 6-epipravastatin [cytosol]

56. 6-epi-pravastatin exit into portal blood (6EPVStep)
   6-epipravastatin [cytosol] => 6-epipravastatin [extracellular]

57. efflux of 7-hydroxy-3-alpha-iso-pravastatin into bile (7HPVSteb)
   ATP [cytosol] + H2O [cytosol] + 7-hydroxy-3-alpha-iso-pravastatin [cytosol] => ADP [cytosol] + H+ [cytosol] + Pi [cytosol] + 7-hydroxy-3-alpha-iso-pravastatin [extracellular]
   Genes: ABCG2

58. exit of 7-hydroxy-3-alpha-iso-pravastatin into hepatic vein (reversible) (7HPVStev_REV)
   7-hydroxy-3-alpha-iso-pravastatin [extracellular] => 7-hydroxy-3-alpha-iso-pravastatin [cytosol]

59. exit of 7-hydroxy-3-alpha-iso-pravastatin into hepatic vein (7HPVStev)
   7-hydroxy-3-alpha-iso-pravastatin [cytosol] => 7-hydroxy-3-alpha-iso-pravastatin [extracellular]

60. efflux of acetaminophen-glutathione-conjugate from enterocytes into portal blood (ACMPGLUTtep)
   ATP [cytosol] + H2O [cytosol] + acetaminophen-glutathione-conjugate [cytosol] => ADP [cytosol] + H+ [cytosol] + Pi [cytosol] + acetaminophen-glutathione-conjugate [extracellular]
   Genes: ABCC3

61. uptake of acetaminophen-glutathione-conjugate by the hepatocytes (ACMPGLUTthc)
   ATP [cytosol] + H2O [cytosol] + acetaminophen-glutathione-conjugate [extracellular] => ADP [cytosol] + H+ [cytosol] + Pi [cytosol] + acetaminophen-glutathione-conjugate [cytosol]
   Genes: ABCC3

62. efflux of acetaminophen-glucuronide-conjugate from enterocytes into portal blood (ACMPGLUtep)
   ATP [cytosol] + H2O [cytosol] + Acetaminophen glucuronide [cytosol] => ADP [cytosol] + H+ [cytosol] + Pi [cytosol] + Acetaminophen glucuronide [extracellular]
   Genes: ABCC3

63. uptake of acetaminophen-glucuronide-conjugate by the hepatocytes (ACMPGLUthc)
   ATP [cytosol] + H2O [cytosol] + Acetaminophen glucuronide [extracellular] => ADP [cytosol] + H+ [cytosol] + Pi [cytosol] + Acetaminophen glucuronide [cytosol]
   Genes: ABCC3

64. uptake of acetaminophen by the hepatocytes (ACMPthc)
   ATP [cytosol] + H2O [cytosol] + acetaminophen/paracetamol [extracellular] => ADP [cytosol] + H+ [cytosol] + Pi [cytosol] + acetaminophen/paracetamol [cytosol]
   Genes: ABCC3

65. efflux of acetaminophen by P-gp from the enterocytes into lumen (No1) (ACMPtuNo1)
   ATP [cytosol] + H2O [cytosol] + acetaminophen/paracetamol [cytosol] + 9.4162e-05 prot_P08183 [extracellular] => ADP [cytosol] + H+ [cytosol] + Pi [cytosol] + acetaminophen/paracetamol [extracellular]
   Genes: ABCB1

66. sulphation of acetaminophen in hepatocytes (No1) (ACMPShcNo1)
   PAPS [cytosol] + acetaminophen/paracetamol [cytosol] + 0.0022401 prot_P50225 [extracellular] => H+ [cytosol] + PAP [cytosol] + sulphate-conjugate-acetaminophen [cytosol]
   Genes: SULT1A1

67. efflux of acetaminophen-sulphate into hepatic vein (SULPACMPtev)
   ATP [cytosol] + H2O [cytosol] + sulphate-conjugate-acetaminophen [cytosol] => ADP [cytosol] + H+ [cytosol] + Pi [cytosol] + sulphate-conjugate-acetaminophen [extracellular]
   Genes: ABCC3 or ABCC4

68. uptake of atorvastatin by enterocytes by MCT1 (ATVACIDMCTtu)
   H+ [extracellular] + atorvastatin-acid [extracellular] => H+ [cytosol] + atorvastatin-acid [cytosol]
   Genes: SLC16A1

69. ATVACIDitr
   atorvastatin-acid [cytosol] => atorvastatin-acid [endoplasmic reticulum]

70. ATVACIDitr (reversible) (ATVACIDitr_REV)
   atorvastatin-acid [endoplasmic reticulum] => atorvastatin-acid [cytosol]

71. uptake of atorvastatin by enterocytes by MCT1 (reversible) (ATVACIDMCTtu_REV)
   H+ [cytosol] + atorvastatin-acid [cytosol] => H+ [extracellular] + atorvastatin-acid [extracellular]
   Genes: SLC16A1

72. efflux of atorvastatin acid by P-gp from the enterocytes into lumen (No1) (ATVACIDtuNo1)
   ATP [cytosol] + H2O [cytosol] + atorvastatin-acid [cytosol] + 9.4162e-05 prot_P08183 [extracellular] => ADP [cytosol] + H+ [cytosol] + Pi [cytosol] + atorvastatin-acid [extracellular]
   Genes: ABCB1

73. glucuronidation of atorvastatin to atorvastatin acyl glucuronide (G2) in hepatocytes (No1) (ATVACYLGLUChcNo1)
   UDP-glucuronate [endoplasmic reticulum] + atorvastatin-acid [endoplasmic reticulum] + 1.9399e-07 prot_P16662 [extracellular] => UDP [endoplasmic reticulum] + atorvastatin-acyl-glucuronide / G2 [endoplasmic reticulum]
   Genes: UGT2B7

74. spontaneous conversion of glucuronide (G2) to lactone form of atorvastatin (ATVLACh2r)
   atorvastatin-acyl-glucuronide / G2 => glucuronate + atorvastatin-lactone  (endoplasmic reticulum)

75. glucuronidation of atorvastatin lactone to atorvastain lactone ether glucuronide (G3) in hepatocytes (No1) (ATVLACGLCURhcNo1)
   UDP-glucuronate [endoplasmic reticulum] + atorvastatin-lactone [endoplasmic reticulum] + 1.9399e-07 prot_P16662 [extracellular] => H+ [endoplasmic reticulum] + UDP [endoplasmic reticulum] + atorvastatin-lactone-ether-glucuronide / G3 [endoplasmic reticulum]
   Genes: UGT2B7

76. passive diffusion of atorvastatin lactone into hepatocytes (ATVLACtdhc)
   atorvastatin-lactone [extracellular] => atorvastatin-lactone [cytosol]

77. passive diffusion of atorvastatin lactone into hepatocytes (reversible) (ATVLACtdhc_REV)
   atorvastatin-lactone [cytosol] => atorvastatin-lactone [extracellular]

78. efflux of atorvastatin lactone by P-gp from the enterocytes into lumen (No1) (ATVLACtuNo1)
   ATP [cytosol] + H2O [cytosol] + atorvastatin-lactone [cytosol] + 9.4162e-05 prot_P08183 [extracellular] => ADP [cytosol] + H+ [cytosol] + Pi [cytosol] + atorvastatin-lactone [extracellular]
   Genes: ABCB1

79. release of S-carboxy ibuprofen into hepatic vein (CARIBUP_Sthv)
   S-carboxy ibuprofen [cytosol] => S-carboxy ibuprofen [extracellular]

80. release of S-carboxy ibuprofen into hepatic vein (reversible) (CARIBUP_Sthv_REV)
   S-carboxy ibuprofen [extracellular] => S-carboxy ibuprofen [cytosol]

81. CARIBUP Sitr (CARIBUP_Sitr)
   S-carboxy ibuprofen [cytosol] => S-carboxy ibuprofen [endoplasmic reticulum]

82. CARIBUP_Sitr (reversible) (CARIBUP_Sitr_REV)
   S-carboxy ibuprofen [endoplasmic reticulum] => S-carboxy ibuprofen [cytosol]

83. glucuronidation of S-carboxy ibuprofen (No1) (CARIBUP_SGLUhepNo1)
   UDP-glucuronate [endoplasmic reticulum] + S-carboxy ibuprofen [endoplasmic reticulum] + 1.9399e-07 prot_P16662 [extracellular] => UDP [endoplasmic reticulum] + S-carboxy ibuprofen glucuronide [endoplasmic reticulum]
   Genes: UGT2B7

84. exit of cerivastatin-M1 into hepatic vein (CRVS1tev)
   cerivastatin-M1 [cytosol] => cerivastatin-M1 [extracellular]

85. exit of cerivastatin-M1 into hepatic vein (reversible) (CRVS1tev_REV)
   cerivastatin-M1 [extracellular] => cerivastatin-M1 [cytosol]

86. efflux of cerivastatin-M1 into bile (CRVSM1teb)
   ATP [cytosol] + H2O [cytosol] + cerivastatin-M1 [cytosol] => ADP [cytosol] + H+ [cytosol] + Pi [cytosol] + cerivastatin-M1 [extracellular]
   Genes: ABCG2

87. efflux of cerivastatin-M23 into bile (CRVSM23teb)
   ATP [cytosol] + H2O [cytosol] + cerivastatin-M23 [cytosol] => ADP [cytosol] + H+ [cytosol] + Pi [cytosol] + cerivastatin-M23 [extracellular]
   Genes: ABCG2

88. exit of cerivastatin-M23 into hepatic vein (reversible) (CRVSM23tev_REV)
   cerivastatin-M23 [extracellular] => cerivastatin-M23 [cytosol]

89. exit of cerivastatin-M23 into hepatic vein (CRVSM23tev)
   cerivastatin-M23 [cytosol] => cerivastatin-M23 [extracellular]

90. efflux of cerivastatin-M24 into bile (CRVSM24teb)
   ATP [cytosol] + H2O [cytosol] + cerivastatin-M24 [cytosol] => ADP [cytosol] + H+ [cytosol] + Pi [cytosol] + cerivastatin-M24 [extracellular]
   Genes: ABCG2

91. exit of cerivastatin-M24 into hepatic vein (reversible) (CRVSM24tev_REV)
   cerivastatin-M24 [extracellular] => cerivastatin-M24 [cytosol]

92. exit of cerivastatin-M24 into hepatic vein (CRVSM24tev)
   cerivastatin-M24 [cytosol] => cerivastatin-M24 [extracellular]

93. cerivastatin uptake by enterocytes (CRVStu)
   cerivastatin [extracellular] => cerivastatin [cytosol]

94. cerivastatin uptake by enterocytes (reversible) (CRVStu_REV)
   cerivastatin [cytosol] => cerivastatin [extracellular]

95. efflux of cerivastatin by P-gp or BCRP from the enterocytes into lumen (arm) (arm_CRVSATPtu)
   ATP + H2O + cerivastatin => pmet_CRVSATPtu  (cytosol)
   Genes: ABCB1 or ABCG2

96. efflux of cerivastatin by P-gp or BCRP from the enterocytes into lumen (No1) (CRVSATPtuNo1)
   9.4162e-05 prot_P08183 [extracellular] + pmet_CRVSATPtu [cytosol] => ADP [cytosol] + H+ [cytosol] + Pi [cytosol] + cerivastatin [extracellular]
   Genes: ABCB1

97. efflux of cerivastatin by P-gp or BCRP from the enterocytes into lumen (No2) (CRVSATPtuNo2)
   9.4162e-05 prot_Q9UNQ0 [extracellular] + pmet_CRVSATPtu [cytosol] => ADP [cytosol] + H+ [cytosol] + Pi [cytosol] + cerivastatin [extracellular]
   Genes: ABCG2

98. uptake of cyclosporine by the enterocytes (CSAtd)
   cyclosporine [extracellular] => cyclosporine [cytosol]

99. uptake of cyclosporine by the enterocytes (reversible) (CSAtd_REV)
   cyclosporine [cytosol] => cyclosporine [extracellular]

100. efflux of cyclosporine by P-gp from the enterocytes into lumen (No1) (CSAtuNo1)
   ATP [cytosol] + H2O [cytosol] + cyclosporine [cytosol] + 9.4162e-05 prot_P08183 [extracellular] => ADP [cytosol] + H+ [cytosol] + Pi [cytosol] + cyclosporine [extracellular]
   Genes: ABCB1

101. efflux of desacyl dehydro-pravastatin into bile (DSPVSteb)
   ATP [cytosol] + H2O [cytosol] + desacyl dehydro-pravastatin [cytosol] => ADP [cytosol] + H+ [cytosol] + Pi [cytosol] + desacyl dehydro-pravastatin [extracellular]
   Genes: ABCG2

102. exit of desacyl dehydro-pravastatin into hepatic vein (reversible) (DSPVStev_REV)
   desacyl dehydro-pravastatin [extracellular] => desacyl dehydro-pravastatin [cytosol]